One subsystem of Nostoc-punctiforme (paromita98/RECONSTRUCTION-OF-GENOME-SCALE-METABOLIC-MODEL), a genome-scale metabolic model of Nostoc punctiforme: 4 reactions.

1. ATP:thiamine diphosphotransferase, EC 2.7.6.2
   ATP + Thiamin → H+ + TPP + AMP  (cytosol)

2. ATP:thiamine-diphosphate phosphotransferase, EC 2.7.6.2
   TPP + ATP → ADP + Thiamin triphosphate  (cytosol)

3. 2-methyl-4-amino-5-hydroxymethylpyrimidine-diphosphate:4-methyl-5-(2-phosphoethyl)-thiazole 2-methyl-4-aminopyridine-5-methenyltransferase, EC 2.5.1.3
   4-Methyl-5--2-phosphoethyl-thiazole + 4-Amino-2-methyl-5-diphosphomethylpyrimidine → PPi + Thiamine phosphate  (cytosol)

4. thiamine-phosphate diphosphorylase, EC 2.5.1.3
   H+ + 4-Amino-2-methyl-5-diphosphomethylpyrimidine + 2-(2-Carboxy-4-methylthiazol-5-yl)ethyl phosphate → PPi + CO2 + Thiamine phosphate  (cytosol)

Subsystem: thiamine diphosphate biosynthesis III (Staphylococcus)